UDP-N-acetyl-D-galactosamine biosynthesis III in an organism or community that the file does not name
Subsystem of Generated by homology with MetaCyc database (JunGeng/Microbiota-D3), a genome-scale metabolic model of an organism or community that the file does not name. It holds 4 reactions and 3 genes.

1. galactosamine-1-phosphate N-acetyltransferase
   acetyl-CoA + alpha-D-galactosamine-1-phosphate -> CoA + N-acetyl-alpha-D-galactosamine 1-phosphate + H+  (system)
   Genes: WP_003510597.1

2. UDP-N-acetylgalactosamine diphosphorylase, EC 2.7.7.83
   N-acetyl-alpha-D-galactosamine 1-phosphate + H+ + UTP -> UDP-N-acetyl-alpha-D-galactosamine + diphosphate  (system)
   Genes: WP_003510597.1

3. phosphohexose isomerase;phosphoglucose isomerase;glucose-6-phosphate isomerase;Glucose-6-phosphate isomerase;glucose 6-phosphate isomerase, EC 5.3.1.9
   D-glucose-6-phosphate <-> beta-D-fructofuranose 6-phosphate  (system)
   Genes: WP_003503252.1

4. glutamine:fructose-6-phosphate amidotransferase;D-glucosamine-6-phosphate synthase;glutaminemdashfructose-6-phosphate transaminase;glucosamine:fructose-6-phosphate aminotransferase;L-glutaminemdashD-fructose-6-phosphate aminotransferase;glucosamine-fructose-6-phosphate aminotransferase, EC 2.6.1.16
   beta-D-fructofuranose 6-phosphate + L-glutamine <-> D-Glucosamine phosphate + L-glutamate  (system)
   Genes: WP_003506930.1

Genes: WP_003506930.1, WP_003510597.1, WP_003503252.1